De Novo Triacylglycerol Biosynthesis TG(i-20:0/8:0/13:0) (PW165648)

Organism: Bos taurus
Category: Metabolic
Propagated by homology from PW041091

Description:
A triglyceride (TG, triacylglycerol, TAG, or triacylglyceride) is an ester derived from glycerol and three fatty acids. Triglycerides are the main constituents of body fat in humans and other animals, as well as vegetable fat. They are also present in the blood to enable the bidirectional transference of adipose fat and blood glucose from the liver, and are a major component of human skin oils. (Wikipedia) De novo biosynthesis of triglycerides is also known as the phosphatidic acid pathway, and it is mainly associated with the liver and adipose tissue. All membrane-localized enzymes are coloured dark green in the image. First, dihydroxyacetone phosphate (or glycerone phosphate) from glycolysis is used by the cytosolic enzyme glycerol-3-phosphate dehydrogenase [NAD(+)] to synthesize sn-glycerol 3-phosphate. Second, the mitochondrial outer membrane enzyme glycerol-3-phosphate acyltransferase esterifies an acyl-group to the sn-1 position of sn-glycerol 3-phosphate to form 1-acyl-sn-glycerol 3-phosphate (lysophosphatidic acid or LPA). The next three steps are localized to the endoplasmic reticulum membrane. The enzyme 1-acyl-sn-glycerol-3-phosphate acyltransferase converts LPA into phosphatidic acid (1,2-diacyl-sn-glycerol 3-phosphate) by esterifying an acyl-group to the sn-2 position of the glycerol backbone. Next, magnesium-dependent phosphatidate phosphatase catalyzes the conversion of phosphatidic acid into diacylglycerol. Last, the enzyme diacylglycerol O-acyltransferase synthesizes triacylglycerol from diacylglycerol and a fatty acyl-CoA.

Reactions among these elements:
1. Dihydroxyacetone phosphate + NADH => Glycerol 3-phosphate + NAD; catalysed by Glycerol-3-phosphate dehydrogenase [NAD(+)], cytoplasmic (GPD1)
2. Isoeicosanoyl-CoA + Glycerol 3-phosphate => Coenzyme A + LysoPA(i-20:0/0:0); catalysed by Glycerol-3-phosphate acyltransferase (GNPAT)
3. LysoPA(i-20:0/0:0) + Octanoyl-CoA => Coenzyme A + PA(i-20:0/8:0); catalysed by 1-Acyl-sn-glycerol-3-phosphate acyltransferase
4. PA(i-20:0/8:0) + Water => DG(i-20:0/8:0/0:0) + Phosphate; catalysed by Phosphatidate phosphatase
5. DG(i-20:0/8:0/0:0) + Tridecanoyl-CoA => TG(i-20:0/8:0/13:0) + Coenzyme A; catalysed by Diacylglycerol O-acyltransferase

Proteins:
Glycerol-3-phosphate dehydrogenase [NAD(+)], cytoplasmic (GPD1, Q5EA88)

Metabolites:
Coenzyme A; DG(i-20:0/8:0/0:0); Dihydroxyacetone phosphate; Glycerol 3-phosphate; Hydrogen Ion; Isoeicosanoyl-CoA; LysoPA(i-20:0/0:0); NAD; NADH; Octanoyl-CoA; PA(i-20:0/8:0); Phosphate; TG(i-20:0/8:0/13:0); Tridecanoyl-CoA; Water